One subsystem of AGORA2 Providencia stuartii ATCC 25827, a genome-scale metabolic model of Providencia stuartii ATCC 25827, version 2.01: 352 reactions (part 1 of 2).
Reactions are grouped by the subsystem they have in other AGORA2 strains.

- 2-Demethylmenaquinone 8 [extracellular] <=> 2-Demethylmenaquinone 8 [periplasm]. 2-Demethylmenaquinone 8 diffusion extracellular to periplasm, no gene assigned.
- 2-Demethylmenaquinone 8 [periplasm] + ATP [cytoplasm] + H2O [cytoplasm] => 2-Demethylmenaquinone 8 [cytoplasm] + ADP [cytoplasm] + H+ [cytoplasm] + phosphate [cytoplasm]. 2-Demethylmenaquinone 8 uptake via ABC transporter, periplasmatic, no gene assigned.
- (3,4-dihydroxyphenyl)acetate [extracellular] <=> (3,4-dihydroxyphenyl)acetate [periplasm]. (3,4-dihydroxyphenyl)acetate diffusion extracellular to periplasm, no gene assigned.
- (3,4-dihydroxyphenyl)acetate [periplasm] + H+ [periplasm] <=> (3,4-dihydroxyphenyl)acetate [cytoplasm] + H+ [cytoplasm]. (3,4-dihydroxyphenyl)acetate transport in via proton symport reversible, periplasmatic, no gene assigned.
- L-dopa [extracellular] <=> L-dopa [periplasm]. L-dopa diffusion extracellular to periplasm, no gene assigned.
- L-dopa [periplasm] + Dopamine [cytoplasm] <=> L-dopa [cytoplasm] + Dopamine [periplasm]. L-Dopa/Dopamine antiport, periplasmatic, no gene assigned.
- Dopamine [extracellular] <=> Dopamine [periplasm]. Dopamine diffusion extracellular to periplasm, no gene assigned.
- 3-Hydroxyphenylacetate [extracellular] <=> 3-Hydroxyphenylacetate [periplasm]. 3-Hydroxyphenylacetate diffusion extracellular to periplasm, no gene assigned.
- 3-Hydroxyphenylacetate [periplasm] + H+ [periplasm] <=> 3-Hydroxyphenylacetate [cytoplasm] + H+ [cytoplasm]. 3-Hydroxyphenylacetate transport in via proton symport reversible, periplasmatic, no gene assigned.
- Acetaldehyde [extracellular] <=> Acetaldehyde [periplasm]. acetaldehyde diffusion extracellular to periplasm, no gene assigned.
- Acetaldehyde [periplasm] <=> Acetaldehyde [cytoplasm]. Acetaldehyde Reversible Transport, periplasmatic, no gene assigned.
- N-acetyl-D-glucosamine [extracellular] <=> N-acetyl-D-glucosamine [periplasm]. N-acetyl-D-glucosamine diffusion extracellular to periplasm, no gene assigned.
- N-acetyl-D-glucosamine [periplasm] + Phosphoenolpyruvate [cytoplasm] => N-acetyl-D-glucosamine 6-phosphate(2-) [cytoplasm] + Pyruvate [cytoplasm]. N-Acetyl-D-glucosamine transport via PEP:Pyr PTS, periplasmatic, no gene assigned.
- Acetate [extracellular] <=> Acetate [periplasm]. acetate diffusion extracellular to periplasm, no gene assigned.
- Acetate [periplasm] <=> Acetate [cytoplasm]. acetate transporter, periplasmatic, no gene assigned.
- Adenosine [extracellular] <=> Adenosine [periplasm]. Adenosine diffusion extracellular to periplasm, no gene assigned.
- Adenosine [periplasm] + H+ [periplasm] <=> Adenosine [cytoplasm] + H+ [cytoplasm]. Adenosine Transport Cnt3, periplasmatic, no gene assigned.
- Adenosylcobalamin [extracellular] <=> Adenosylcobalamin [periplasm]. Adenosylcobalamin diffusion extracellular to periplasm, no gene assigned.
- Adenosylcobalamin [periplasm] + ATP [cytoplasm] + H2O [cytoplasm] => Adenosylcobalamin [cytoplasm] + ADP [cytoplasm] + H+ [cytoplasm] + phosphate [cytoplasm]. Adenosylcobalamin transport via ABC system, periplasmatic, no gene assigned.
- 2-Oxoglutarate [extracellular] <=> 2-Oxoglutarate [periplasm]. 2-Oxoglutarate diffusion extracellular to periplasm, no gene assigned.
- 2-Oxoglutarate [periplasm] + H+ [periplasm] <=> 2-Oxoglutarate [cytoplasm] + H+ [cytoplasm]. 2-oxoglutarate reversible transport via symport, periplasmatic, no gene assigned.
- L-alanyl-L-aspartate [extracellular] <=> L-alanyl-L-aspartate [periplasm]. L-alanyl-L-aspartate diffusion extracellular to periplasm, no gene assigned.
- L-alanyl-L-aspartate [periplasm] + ATP [cytoplasm] + H2O [cytoplasm] => ADP [cytoplasm] + L-alanyl-L-aspartate [cytoplasm] + H+ [cytoplasm] + phosphate [cytoplasm]. L-alanyl-L-aspartate transport via ABC system, periplasmatic, no gene assigned.
- L-alanyl-L-glutamine [extracellular] <=> L-alanyl-L-glutamine [periplasm]. L-alanyl-L-glutamine diffusion extracellular to periplasm, no gene assigned.
- L-alanyl-L-glutamine [periplasm] + ATP [cytoplasm] + H2O [cytoplasm] => ADP [cytoplasm] + L-alanyl-L-glutamine [cytoplasm] + H+ [cytoplasm] + phosphate [cytoplasm]. L-alanyl-L-glutamine transport via ABC system, periplasmatic, no gene assigned.
- L-alanyl-L-glutamate [extracellular] <=> L-alanyl-L-glutamate [periplasm]. L-alanyl-L-glutamate diffusion extracellular to periplasm, no gene assigned.
- L-alanyl-L-glutamate [periplasm] + ATP [cytoplasm] + H2O [cytoplasm] => ADP [cytoplasm] + L-alanyl-L-glutamate [cytoplasm] + H+ [cytoplasm] + phosphate [cytoplasm]. L-alanyl-L-glutamate transport via ABC system, periplasmatic, no gene assigned.
- L-alanylglycine [extracellular] <=> L-alanylglycine [periplasm]. L-alanylglycine diffusion extracellular to periplasm, no gene assigned.
- L-alanylglycine [periplasm] + ATP [cytoplasm] + H2O [cytoplasm] => ADP [cytoplasm] + L-alanylglycine [cytoplasm] + H+ [cytoplasm] + phosphate [cytoplasm]. L-alanylglycine transport via ABC system, periplasmatic, no gene assigned.
- L-alanyl-L-histidine [extracellular] <=> L-alanyl-L-histidine [periplasm]. L-alanyl-L-histidine diffusion extracellular to periplasm, no gene assigned.
- L-alanyl-L-histidine [periplasm] + ATP [cytoplasm] + H2O [cytoplasm] => ADP [cytoplasm] + L-alanyl-L-histidine [cytoplasm] + H+ [cytoplasm] + phosphate [cytoplasm]. L-alanyl-L-histidine transport via ABC system, periplasmatic, no gene assigned.
- L-alanyl-L-leucine [extracellular] <=> L-alanyl-L-leucine [periplasm]. L-alanyl-L-leucine diffusion extracellular to periplasm, no gene assigned.
- L-alanyl-L-leucine [periplasm] + ATP [cytoplasm] + H2O [cytoplasm] => ADP [cytoplasm] + L-alanyl-L-leucine [cytoplasm] + H+ [cytoplasm] + phosphate [cytoplasm]. L-alanyl-L-leucine transport via ABC system, periplasmatic, no gene assigned.
- L-alanyl-L-threonine [extracellular] <=> L-alanyl-L-threonine [periplasm]. L-alanyl-L-threonine diffusion extracellular to periplasm, no gene assigned.
- L-alanyl-L-threonine [periplasm] + ATP [cytoplasm] + H2O [cytoplasm] => ADP [cytoplasm] + L-alanyl-L-threonine [cytoplasm] + H+ [cytoplasm] + phosphate [cytoplasm]. L-alanyl-L-threonine transport via ABC system, periplasmatic, no gene assigned.
- D-alanine [extracellular] <=> D-alanine [periplasm]. D-alanine diffusion extracellular to periplasm, no gene assigned.
- D-alanine [periplasm] + H+ [periplasm] <=> D-alanine [cytoplasm] + H+ [cytoplasm]. D-Alanine Transport via Proton Symport, periplasmatic, no gene assigned.
- L-alanine [extracellular] <=> L-alanine [periplasm]. L-alanine diffusion extracellular to periplasm, no gene assigned.
- L-alanine [periplasm] <=> L-alanine [cytoplasm]. Transport of Alanine via Pat4, periplasmatic, no gene assigned.
- L-alanine [periplasm] + Sodium [periplasm] => L-alanine [cytoplasm] + Sodium [cytoplasm]. Alanine-Sodium Symporter, periplasmatic, no gene assigned.
- Allantoin [extracellular] <=> Allantoin [periplasm]. Allantoin diffusion extracellular to periplasm, no gene assigned.
- Allantoin [periplasm] + H+ [periplasm] <=> Allantoin [cytoplasm] + H+ [cytoplasm]. Allatoin transport in via proton symport, periplasmatic, no gene assigned.
- L-arabinose [extracellular] <=> L-arabinose [periplasm]. L-arabinose diffusion extracellular to periplasm, no gene assigned.
- L-arabinose [periplasm] + H+ [periplasm] <=> L-arabinose [cytoplasm] + H+ [cytoplasm]. L-arabinose transport via proton symport, periplasmatic, no gene assigned.
- L-arginine [extracellular] <=> L-arginine [periplasm]. L-arginine diffusion extracellular to periplasm, no gene assigned.
- L-arginine [periplasm] + Ornithine [cytoplasm] <=> L-arginine [cytoplasm] + Ornithine [periplasm]. Y+Lat2 Utilized Transport, periplasmatic, no gene assigned.
- Ornithine [extracellular] <=> Ornithine [periplasm]. Ornithine diffusion extracellular to periplasm, no gene assigned.
- Arsenobetaine [extracellular] <=> Arsenobetaine [periplasm]. Arsenobetaine diffusion extracellular to periplasm, no gene assigned.
- Arsenobetaine [periplasm] + H+ [periplasm] <=> Arsenobetaine [cytoplasm] + H+ [cytoplasm]. arsenobetaine transport in via proton symport, periplasmatic, no gene assigned.
- arsenite [extracellular] <=> arsenite [periplasm]. arsenite diffusion extracellular to periplasm, no gene assigned.
- arsenite [periplasm] <=> arsenite [cytoplasm]. arsenite transport via diffusion, periplasmatic, no gene assigned.
- arsenate [extracellular] <=> arsenate [periplasm]. arsenate diffusion extracellular to periplasm, no gene assigned.
- arsenate [periplasm] <=> arsenate [cytoplasm]. Arsenate transport via permease, periplasmatic, no gene assigned.
- L-aspartate [extracellular] <=> L-aspartate [periplasm]. L-aspartate diffusion extracellular to periplasm, no gene assigned.
- L-aspartate [periplasm] + ATP [cytoplasm] + H2O [cytoplasm] => ADP [cytoplasm] + L-aspartate [cytoplasm] + H+ [cytoplasm] + phosphate [cytoplasm]. L-aspartate transport via ABC system, periplasmatic (EC 3.6.3.21), no gene assigned.
- L-aspartate [periplasm] + 3 H+ [periplasm] => L-aspartate [cytoplasm] + 3 H+ [cytoplasm]. L-asparate transport via proton symport (3 H), periplasmatic, no gene assigned.
- Biotin [extracellular] <=> Biotin [periplasm]. Biotin diffusion extracellular to periplasm, no gene assigned.
- Biotin [periplasm] <=> Biotin [cytoplasm]. Biotin uptake via permease (reversible), periplasmatic, no gene assigned.
- butanesulfonate [extracellular] <=> butanesulfonate [periplasm]. butanesulfonate diffusion extracellular to periplasm, no gene assigned.
- ATP [cytoplasm] + butanesulfonate [periplasm] + H2O [cytoplasm] => ADP [cytoplasm] + butanesulfonate [cytoplasm] + H+ [cytoplasm] + phosphate [cytoplasm]. butanesulfonate transport via ABC system, periplasmatic, no gene assigned.
- Benzamide [periplasm] + H+ [periplasm] <=> Benzamide [cytoplasm] + H+ [cytoplasm]. Benzamide transport via proton symport, periplasm, no gene assigned.
- benzoate [cytoplasm] => benzoate [periplasm]. beta-glucuronidase reaction product export Benzoate, periplasmatic, no gene assigned.
- benzoate [extracellular] <=> benzoate [periplasm]. benzoate diffusion extracellular to periplasm, no gene assigned.
- calcium(2+) [extracellular] <=> calcium(2+) [periplasm]. calcium(2+) diffusion extracellular to periplasm (EC 3.6.3.8), no gene assigned.
- ATP [cytoplasm] + calcium(2+) [periplasm] + H2O [cytoplasm] => ADP [cytoplasm] + calcium(2+) [cytoplasm] + H+ [cytoplasm] + phosphate [cytoplasm]. calcium transport via ABC system, periplasmatic (EC 3.6.3, 3.6.3.8), no gene assigned.
- Cob(I)alamin [extracellular] <=> Cob(I)alamin [periplasm]. Cob(I)alamin diffusion extracellular to periplasm, no gene assigned.
- ATP [cytoplasm] + Cob(I)alamin [periplasm] + H2O [cytoplasm] => ADP [cytoplasm] + Cob(I)alamin [cytoplasm] + H+ [cytoplasm] + phosphate [cytoplasm]. Cob(1)alamin transport via ABC system, periplasmatic (EC 3.6.3.33), no gene assigned.
- Cob(II)alamin [extracellular] <=> Cob(II)alamin [periplasm]. Cob(II)alamin diffusion extracellular to periplasm, no gene assigned.
- ATP [cytoplasm] + Cob(II)alamin [periplasm] + H2O [cytoplasm] => ADP [cytoplasm] + Cob(II)alamin [cytoplasm] + H+ [cytoplasm] + phosphate [cytoplasm]. Cob(II)alamin transport via ABC system, periplasmatic, no gene assigned.
- ATP [cytoplasm] + Cadmium [cytoplasm] + H2O [cytoplasm] => ADP [cytoplasm] + Cadmium [periplasm] + H+ [cytoplasm] + phosphate [cytoplasm]. cadmium transport out via ABC system, periplasmatic, no gene assigned.
- Cadmium [extracellular] <=> Cadmium [periplasm]. Cadmium diffusion extracellular to periplasm, no gene assigned.
- L-cysteinylglycine [extracellular] <=> L-cysteinylglycine [periplasm]. L-cysteinylglycine diffusion extracellular to periplasm, no gene assigned.
- ATP [cytoplasm] + L-cysteinylglycine [periplasm] + H2O [cytoplasm] => ADP [cytoplasm] + L-cysteinylglycine [cytoplasm] + H+ [cytoplasm] + phosphate [cytoplasm]. L-cysteinylglycine transport via ABC system, periplasmatic, no gene assigned.
- Choline [extracellular] <=> Choline [periplasm]. Choline diffusion extracellular to periplasm, no gene assigned.
- Choline [periplasm] + H+ [periplasm] <=> Choline [cytoplasm] + H+ [cytoplasm]. choline transport via proton symport, reversible, periplasmatic, no gene assigned.
- Citrate-Mg [extracellular] <=> Citrate-Mg [periplasm]. Citrate-Mg diffusion extracellular to periplasm, no gene assigned.
- Citrate-Mg [periplasm] + H+ [periplasm] => Citrate-Mg [cytoplasm] + H+ [cytoplasm]. citrate-Mg transport in via proton symport, periplasmatic, no gene assigned.
- Citrate [extracellular] <=> Citrate [periplasm]. Citrate diffusion extracellular to periplasm, no gene assigned.
- Citrate [periplasm] + H+ [periplasm] => Citrate [cytoplasm] + H+ [cytoplasm]. citrate transport in via proton symport, periplasmatic, no gene assigned.
- ATP [cytoplasm] + 2 Citrate [periplasm] + Fe3+ [periplasm] + H2O [cytoplasm] => ADP [cytoplasm] + 2 Citrate [cytoplasm] + Fe3+ [cytoplasm] + H+ [cytoplasm] + phosphate [cytoplasm]. iron (III) dicitrate transport via ABC system, periplasmatic, no gene assigned.
- Chloride [extracellular] <=> Chloride [periplasm]. Chloride diffusion extracellular to periplasm, no gene assigned.
- Chloride [periplasm] <=> Chloride [cytoplasm]. Major Facilitator(MFS) TCDB:2.A.1.14.6, periplasmatic, no gene assigned.
- CO2 [extracellular] <=> CO2 [periplasm]. carbon dioxide diffusion extracellular to periplasm, no gene assigned.
- CO2 [periplasm] <=> CO2 [cytoplasm]. CO2 Transporter via Diffusion, periplasmatic, no gene assigned.
- Co2+ [extracellular] <=> Co2+ [periplasm]. Co2+ diffusion extracellular to periplasm, no gene assigned.
- ATP [cytoplasm] + Co2+ [periplasm] + H2O [cytoplasm] => ADP [cytoplasm] + Co2+ [cytoplasm] + H+ [cytoplasm] + phosphate [cytoplasm]. Cobalt transport via ABC system, periplasmatic, no gene assigned.
- cytosine [extracellular] <=> cytosine [periplasm]. cytosine diffusion extracellular to periplasm, no gene assigned.
- cytosine [periplasm] + H+ [periplasm] => cytosine [cytoplasm] + H+ [cytoplasm]. cytosine transport in via proton symport, periplasmatic, no gene assigned.
- Cu2+ [extracellular] <=> Cu2+ [periplasm]. Cu2+ diffusion extracellular to periplasm, no gene assigned.
- ATP [cytoplasm] + Cu2+ [periplasm] + H2O [cytoplasm] => ADP [cytoplasm] + Cu2+ [cytoplasm] + H+ [cytoplasm] + phosphate [cytoplasm]. Copper transport via ABC system, periplasmatic, no gene assigned.
- ATP [cytoplasm] + Cu2+ [cytoplasm] + H2O [cytoplasm] => ADP [cytoplasm] + Cu2+ [periplasm] + H+ [cytoplasm] + phosphate [cytoplasm]. Copper export via ATPase, periplasmatic, no gene assigned.
- Cytidine [extracellular] <=> Cytidine [periplasm]. Cytidine diffusion extracellular to periplasm, no gene assigned.
- Cytidine [periplasm] + H+ [periplasm] <=> Cytidine [cytoplasm] + H+ [cytoplasm]. Cytidine Transport in via Proton Symport, Reversible, periplasmatic, no gene assigned.
- 2-deoxyadenosine [extracellular] <=> 2-deoxyadenosine [periplasm]. 2-deoxyadenosine diffusion extracellular to periplasm, no gene assigned.
- 2-deoxyadenosine [periplasm] + H+ [periplasm] <=> 2-deoxyadenosine [cytoplasm] + H+ [cytoplasm]. deoxyadenosine transport in via proton symport reversible, periplasmatic, no gene assigned.
- Deoxycytidine [extracellular] <=> Deoxycytidine [periplasm]. Deoxycytidine diffusion extracellular to periplasm, no gene assigned.
- Deoxycytidine [periplasm] + H+ [periplasm] <=> Deoxycytidine [cytoplasm] + H+ [cytoplasm]. deoxycytidine transport in via proton symport reversible, periplasmatic, no gene assigned.
- Gemcitabine [extracellular] <=> Gemcitabine [periplasm]. Gemcitabine diffusion extracellular to periplasm, no gene assigned.
- Gemcitabine + H2O + H+ => 2,2-Difluorodeoxyuridine + Ammonium in the periplasm. Cytidine Deaminase (Gemcitabine), periplasmatic, no gene assigned.
- 2,2-Difluorodeoxyuridine [extracellular] <=> 2,2-Difluorodeoxyuridine [periplasm]. 2,2-Difluorodeoxyuridine diffusion extracellular to periplasm, no gene assigned.
- ATP [cytoplasm] + Gemcitabine [periplasm] + H2O [cytoplasm] => ADP [cytoplasm] + Gemcitabine [cytoplasm] + H+ [cytoplasm] + phosphate [cytoplasm]. Gemcitabine (2,2-difluorodeoxycytidine) Purine nucleoside ABC transporter, periplasmatic, no gene assigned.
- 2,2-Difluorodeoxyuridine [cytoplasm] => 2,2-Difluorodeoxyuridine [periplasm]. 2,2-Difluorodeoxyuridine export, periplasmatic, no gene assigned.
- Deoxyguanosine [extracellular] <=> Deoxyguanosine [periplasm]. Deoxyguanosine diffusion extracellular to periplasm, no gene assigned.
- Deoxyguanosine [periplasm] + H+ [periplasm] => Deoxyguanosine [cytoplasm] + H+ [cytoplasm]. deoxyguanosine transport in via proton symport, periplasmatic, no gene assigned.
- Deoxyinosine [extracellular] <=> Deoxyinosine [periplasm]. Deoxyinosine diffusion extracellular to periplasm, no gene assigned.
- Deoxyinosine [periplasm] + H+ [periplasm] => Deoxyinosine [cytoplasm] + H+ [cytoplasm]. deoxyinosine transport in via proton symport, periplasmatic, no gene assigned.
- Dimethyl sulfoxide [extracellular] <=> Dimethyl sulfoxide [periplasm]. Dimethyl sulfoxide diffusion extracellular to periplasm, no gene assigned.
- Dimethyl sulfide [extracellular] <=> Dimethyl sulfide [periplasm]. Dimethyl sulfide diffusion extracellular to periplasm, no gene assigned.
- 2-deoxy-D-ribose [extracellular] <=> 2-deoxy-D-ribose [periplasm]. 2-deoxy-D-ribose diffusion extracellular to periplasm, no gene assigned.
- ATP [cytoplasm] + 2-deoxy-D-ribose [periplasm] + H2O [cytoplasm] => ADP [cytoplasm] + 2-deoxy-D-ribose [cytoplasm] + H+ [cytoplasm] + phosphate [cytoplasm]. Deoxyribose transport via ABC system, periplasmatic, no gene assigned.
- Deoxyuridine [extracellular] <=> Deoxyuridine [periplasm]. Deoxyuridine diffusion extracellular to periplasm, no gene assigned.
- Deoxyuridine [periplasm] + H+ [periplasm] => Deoxyuridine [cytoplasm] + H+ [cytoplasm]. deoxyuridine transport in via proton symport, periplasmatic, no gene assigned.
- ethanesulfonate [extracellular] <=> ethanesulfonate [periplasm]. ethanesulfonate diffusion extracellular to periplasm, no gene assigned.
- ATP [cytoplasm] + ethanesulfonate [periplasm] + H2O [cytoplasm] => ADP [cytoplasm] + ethanesulfonate [cytoplasm] + H+ [cytoplasm] + phosphate [cytoplasm]. ethanesulfonate transport via ABC system, periplasmatic, no gene assigned.
- Ethanol [extracellular] <=> Ethanol [periplasm]. ethanol diffusion extracellular to periplasm, no gene assigned.
- Ethanol [periplasm] + H+ [periplasm] <=> Ethanol [cytoplasm] + H+ [cytoplasm]. ethanol reversible transport via proton symport, periplasmatic, no gene assigned.
- Fe2+ [extracellular] <=> Fe2+ [periplasm]. Fe2+ diffusion extracellular to periplasm, no gene assigned.
- ATP [cytoplasm] + Fe2+ [periplasm] + H2O [cytoplasm] => ADP [cytoplasm] + Fe2+ [cytoplasm] + H+ [cytoplasm] + phosphate [cytoplasm]. iron (II) transport via ABC system, periplasmatic, no gene assigned.
- Fe3+ [extracellular] <=> Fe3+ [periplasm]. Fe3+ diffusion extracellular to periplasm, no gene assigned.
- ATP [cytoplasm] + Fe3+ [periplasm] + H2O [cytoplasm] => ADP [cytoplasm] + Fe3+ [cytoplasm] + H+ [cytoplasm] + phosphate [cytoplasm]. iron (III) transport via ABC system, periplasmatic (EC 3.6.3.30), no gene assigned.
- Fe3+ [periplasm] => Fe3+ [cytoplasm]. iron III transport, periplasmatic, no gene assigned.
- Formate [extracellular] <=> Formate [periplasm]. Formate diffusion extracellular to periplasm, no gene assigned.
- Formate [periplasm] <=> Formate [cytoplasm]. formate transport via diffusion, periplasmatic, no gene assigned.
- Fumarate [extracellular] <=> Fumarate [periplasm]. Fumarate diffusion extracellular to periplasm, no gene assigned.
- Fumarate [periplasm] + H+ [periplasm] <=> Fumarate [cytoplasm] + H+ [cytoplasm]. fumarate reversible transport via symport, periplasmatic, no gene assigned.
- D-Galactonate [extracellular] <=> D-Galactonate [periplasm]. D-Galactonate diffusion extracellular to periplasm, no gene assigned.
- D-Galactonate [periplasm] + H+ [periplasm] <=> D-Galactonate [cytoplasm] + H+ [cytoplasm]. D-galactonate transport via proton symport, reversible, periplasmatic, no gene assigned.
- galactitol [extracellular] <=> galactitol [periplasm]. galactitol diffusion extracellular to periplasm, no gene assigned.
- galactitol [periplasm] + Phosphoenolpyruvate [cytoplasm] => Galactitol 1-phosphate [cytoplasm] + Pyruvate [cytoplasm]. Galactitol transport via PEP:Pyr PTS, periplasmatic, no gene assigned.
- D-Galacturonate [cytoplasm] + H+ [cytoplasm] <=> D-Galacturonate [periplasm] + H+ [periplasm]. galacturonate transport in via proton symport, periplasmatic, no gene assigned.
- D-Galacturonate [extracellular] <=> D-Galacturonate [periplasm]. D-Galacturonate diffusion extracellular to periplasm, no gene assigned.
- D-Galactose [extracellular] <=> D-Galactose [periplasm]. D-Galactose diffusion extracellular to periplasm, no gene assigned.
- ATP [cytoplasm] + D-Galactose [periplasm] + H2O [cytoplasm] => ADP [cytoplasm] + D-Galactose [cytoplasm] + H+ [cytoplasm] + phosphate [cytoplasm]. D-galactose transport via ABC system, periplasmatic (EC 3.6.3.17), no gene assigned.
- D-Galactose [periplasm] + 2 H+ [periplasm] <=> D-Galactose [cytoplasm] + 2 H+ [cytoplasm]. D-Galactose Transport via Proton Symport, periplasmatic, no gene assigned.
- D-glucuronate [extracellular] <=> D-glucuronate [periplasm]. D-glucuronate diffusion extracellular to periplasm, no gene assigned.
- D-glucuronate [periplasm] + H+ [periplasm] <=> D-glucuronate [cytoplasm] + H+ [cytoplasm]. glucuronate transport in via proton symport, periplasmatic, no gene assigned.
- D-glucose [extracellular] <=> D-glucose [periplasm]. D-glucose diffusion extracellular to periplasm, no gene assigned.
- ATP [cytoplasm] + D-glucose [periplasm] + H2O [cytoplasm] => ADP [cytoplasm] + D-glucose [cytoplasm] + H+ [cytoplasm] + phosphate [cytoplasm]. D-glucose transport via ABC system, periplasmatic (EC 3.6.3.17), no gene assigned.
- D-glucose [periplasm] + Phosphoenolpyruvate [cytoplasm] => D-Glucose 6-phosphate [cytoplasm] + Pyruvate [cytoplasm]. D-glucose transport via PEP:Pyr PTS, periplasmatic, no gene assigned.
- L-glutamate [extracellular] <=> L-glutamate [periplasm]. L-glutamate diffusion extracellular to periplasm, no gene assigned.
- ATP [cytoplasm] + L-glutamate [periplasm] + H2O [cytoplasm] => ADP [cytoplasm] + L-glutamate [cytoplasm] + H+ [cytoplasm] + phosphate [cytoplasm]. L-glutamate transport via ABC system, periplasmatic (EC 3.6.3.21), no gene assigned.
- L-glutamate [periplasm] + H+ [periplasm] <=> L-glutamate [cytoplasm] + H+ [cytoplasm]. L-glutamate transport via proton symport, reversible, periplasmatic, no gene assigned.
- L-glutamate [periplasm] + Sodium [periplasm] => L-glutamate [cytoplasm] + Sodium [cytoplasm]. Major Facilitator (Mfs) Tcdb:2.A.18.6.3, periplasmatic, no gene assigned.
- Glycyl-L-asparagine [extracellular] <=> Glycyl-L-asparagine [periplasm]. Glycyl-L-asparagine diffusion extracellular to periplasm, no gene assigned.
- ATP [cytoplasm] + Glycyl-L-asparagine [periplasm] + H2O [cytoplasm] => ADP [cytoplasm] + Glycyl-L-asparagine [cytoplasm] + H+ [cytoplasm] + phosphate [cytoplasm]. Glycyl-L-asparagine transport via ABC system, periplasmatic, no gene assigned.
- Glycyl-L-aspartate [extracellular] <=> Glycyl-L-aspartate [periplasm]. Glycyl-L-aspartate diffusion extracellular to periplasm, no gene assigned.
- ATP [cytoplasm] + Glycyl-L-aspartate [periplasm] + H2O [cytoplasm] => ADP [cytoplasm] + Glycyl-L-aspartate [cytoplasm] + H+ [cytoplasm] + phosphate [cytoplasm]. Glycyl-L-aspartate transport via ABC system, periplasmatic, no gene assigned.
- glycine betaine [extracellular] <=> glycine betaine [periplasm]. glycine betaine diffusion extracellular to periplasm, no gene assigned.
- ATP [cytoplasm] + glycine betaine [periplasm] + H2O [cytoplasm] => ADP [cytoplasm] + glycine betaine [cytoplasm] + H+ [cytoplasm] + phosphate [cytoplasm]. Glycine betaine transport via ABC system, periplasmatic, no gene assigned.
- glycine betaine [periplasm] + H+ [periplasm] <=> glycine betaine [cytoplasm] + H+ [cytoplasm]. Glycine betaine transport via proton symport, reversible, periplasmatic, no gene assigned.
- Glycerol 3-phosphate [extracellular] <=> Glycerol 3-phosphate [periplasm]. Glycerol 3-phosphate diffusion extracellular to periplasm, no gene assigned.
- Glycerol 3-phosphate [periplasm] + H+ [periplasm] <=> Glycerol 3-phosphate [cytoplasm] + H+ [cytoplasm]. glycerol-3-phosphate transport in via proton symport, periplasmatic, no gene assigned.
- Gly-Cys [extracellular] <=> Gly-Cys [periplasm]. Gly-Cys diffusion extracellular to periplasm, no gene assigned.
- ATP [cytoplasm] + Gly-Cys [periplasm] + H2O [cytoplasm] => ADP [cytoplasm] + Gly-Cys [cytoplasm] + H+ [cytoplasm] + phosphate [cytoplasm]. Gly-Cys ABC transporter, periplasmatic, no gene assigned.
- Glycerol [extracellular] <=> Glycerol [periplasm]. Glycerol diffusion extracellular to periplasm, no gene assigned.
- Glycerol [cytoplasm] <=> Glycerol [periplasm]. Glycerol Transport via Channel, periplasmatic, no gene assigned.
- Glycyl-L-glutamine [extracellular] <=> Glycyl-L-glutamine [periplasm]. Glycyl-L-glutamine diffusion extracellular to periplasm, no gene assigned.
- ATP [cytoplasm] + Glycyl-L-glutamine [periplasm] + H2O [cytoplasm] => ADP [cytoplasm] + Glycyl-L-glutamine [cytoplasm] + H+ [cytoplasm] + phosphate [cytoplasm]. Glycyl-L-glutamine transport via ABC system, periplasmatic, no gene assigned.
- Glycyl-L-glutamate [extracellular] <=> Glycyl-L-glutamate [periplasm]. Glycyl-L-glutamate diffusion extracellular to periplasm, no gene assigned.
- ATP [cytoplasm] + Glycyl-L-glutamate [periplasm] + H2O [cytoplasm] => ADP [cytoplasm] + Glycyl-L-glutamate [cytoplasm] + H+ [cytoplasm] + phosphate [cytoplasm]. Glycyl-L-glutamate transport via ABC system, periplasmatic, no gene assigned.
- Glycylleucine [extracellular] <=> Glycylleucine [periplasm]. Glycylleucine diffusion extracellular to periplasm, no gene assigned.
- Glycylleucine [periplasm] + H+ [periplasm] => Glycylleucine [cytoplasm] + H+ [cytoplasm]. Transport of Glycylleucine by the Apical Pept1 Amino Acid Transporters, periplasmatic, no gene assigned.
- Glycyl-L-methionine [extracellular] <=> Glycyl-L-methionine [periplasm]. Glycyl-L-methionine diffusion extracellular to periplasm, no gene assigned.
- ATP [cytoplasm] + Glycyl-L-methionine [periplasm] + H2O [cytoplasm] => ADP [cytoplasm] + Glycyl-L-methionine [cytoplasm] + H+ [cytoplasm] + phosphate [cytoplasm]. Glycyl-L-methionine transport via ABC system, periplasmatic, no gene assigned.
- Glycylphenylalanine [extracellular] <=> Glycylphenylalanine [periplasm]. Glycylphenylalanine diffusion extracellular to periplasm, no gene assigned.
- ATP [cytoplasm] + Glycylphenylalanine [periplasm] + H2O [cytoplasm] => ADP [cytoplasm] + Glycylphenylalanine [cytoplasm] + H+ [cytoplasm] + phosphate [cytoplasm]. Glycyl-L-phenylalanine transport via ABC system, periplasmatic, no gene assigned.
- Glycylproline [extracellular] <=> Glycylproline [periplasm]. Glycylproline diffusion extracellular to periplasm, no gene assigned.
- ATP [cytoplasm] + Glycylproline [periplasm] + H2O [cytoplasm] => ADP [cytoplasm] + Glycylproline [cytoplasm] + H+ [cytoplasm] + phosphate [cytoplasm]. Glycyl-L-proline transport via ABC system, periplasmatic, no gene assigned.
- Glycyl-L-tyrosine [extracellular] <=> Glycyl-L-tyrosine [periplasm]. Glycyl-L-tyrosine diffusion extracellular to periplasm, no gene assigned.
- ATP [cytoplasm] + Glycyl-L-tyrosine [periplasm] + H2O [cytoplasm] => ADP [cytoplasm] + Glycyl-L-tyrosine [cytoplasm] + H+ [cytoplasm] + phosphate [cytoplasm]. Glycyl-L-tyrosine transport via ABC system, periplasmatic, no gene assigned.
- Glycine [extracellular] <=> Glycine [periplasm]. Glycine diffusion extracellular to periplasm, no gene assigned.

Subsystem: Transport, periplasmatic